Aromatic Compounds Degradation, Nicotinic acid pathway in an organism or community that the file does not name
Subsystem of GSMM_BcATCC14579_C6 (alexjouvett/GSMM_BcATCC14579_C6), a genome-scale metabolic model of an organism or community that the file does not name. It holds 6 reactions and 1 gene.
The model file names no subsystems; reactions are grouped by the subsystem or pathway that their identifiers have in BiGG, VMH, KEGG or MetaCyc, so a group may be only a fragment of its pathway.

1. Nicotinic acid 6 Hydroxylase (NACHY)
   Nicotinate + 0.5 O2 → 6-Hydroxynicotinate  (cytosol)

2. 6 hydroxynicotinic acid monooxygenase (6HNACMO), EC 1.14.13.114
   2 H+ + Nicotinamide adenine dinucleotide - reduced + O2 + 6-Hydroxynicotinate → CO2 + H2O + Nicotinamide adenine dinucleotide + 2,5-Dihydroxypyridine  (cytosol)

3. 2 5 dihydroxypyridine dioxygenase (PYRDOX), EC 1.13.11.9
   O2 + 2,5-Dihydroxypyridine → H+ + N-Formyl maleamic acid  (cytosol)

4. N Formyl maleate deformylase (NFMLDF), EC 3.5.1.106
   H2O + N-Formyl maleamic acid → Formate + H+ + Maleamate  (cytosol)

5. Pyrazinamidase (PYRZAM), EC 3.5.1.107
   H2O + Maleamate → Ammonium + Maleate  (cytosol)
   Genes: G_WP_000379157_1

6. Maleate cis trans isomerase (MALEI), EC 5.2.1.1
   Maleate ⇌ Fumarate  (cytosol)